Pathway: Biosynthesis of nucleotide sugars - Candidatus Contubernalis alkaliaceticus
KEGG pathway calk01250
Organism: Candidatus Contubernalis alkaliaceticus (Prokaryotes > Bacteria > other Bacillota > Contubernalis)
Projected from a reference pathway through KEGG orthologs, so not all of it need apply to this organism.
Class: Pathway map

[UDP-MurNAc biosynthesis, Fru-6P => UDP-MurNAc (module M00995, complete in this genome)]
Step 1: D-Fructose 6-phosphate => D-Glucosamine 6-phosphate. L-Glutamine + D-Fructose 6-phosphate <=> L-Glutamate + D-Glucosamine 6-phosphate (R00768, EC 2.6.1.16). Catalysed by glutamine---fructose-6-phosphate transaminase (isomerizing): glmS (HUE98_02115).
Step 2: D-Glucosamine 6-phosphate => alpha-D-Glucosamine 1-phosphate. alpha-D-Glucosamine 1-phosphate <=> D-Glucosamine 6-phosphate (R02060, EC 5.4.2.10). Catalysed by phosphoglucosamine mutase: HUE98_02110.
Step 3: alpha-D-Glucosamine 1-phosphate => N-Acetyl-alpha-D-glucosamine 1-phosphate. Acetyl-CoA + alpha-D-Glucosamine 1-phosphate <=> CoA + N-Acetyl-alpha-D-glucosamine 1-phosphate (R05332, EC 2.3.1.157). Catalysed by bifunctional UDP-N-acetylglucosamine pyrophosphorylase / glucosamine-1-phosphate N-acetyltransferase: glmU (HUE98_00525).
Step 4: N-Acetyl-alpha-D-glucosamine 1-phosphate => UDP-N-acetyl-alpha-D-glucosamine. UTP + N-Acetyl-alpha-D-glucosamine 1-phosphate <=> Diphosphate + UDP-N-acetyl-alpha-D-glucosamine (R00416, EC 2.7.7.23). Catalysed by bifunctional UDP-N-acetylglucosamine pyrophosphorylase / glucosamine-1-phosphate N-acetyltransferase: glmU.
Step 5: UDP-N-acetyl-alpha-D-glucosamine => UDP-N-acetyl-3-(1-carboxyvinyl)-D-glucosamine. Phosphoenolpyruvate + UDP-N-acetyl-alpha-D-glucosamine <=> UDP-N-acetyl-3-(1-carboxyvinyl)-D-glucosamine + Orthophosphate (R00660, EC 2.5.1.7). Catalysed by UDP-N-acetylglucosamine 1-carboxyvinyltransferase: murA (HUE98_12655), murA (HUE98_17155), HUE98_17410.
Step 6: UDP-N-acetyl-3-(1-carboxyvinyl)-D-glucosamine => UDP-N-acetylmuramate. UDP-N-acetylmuramate + NAD+ <=> UDP-N-acetyl-3-(1-carboxyvinyl)-D-glucosamine + NADH + H+ (R03191, EC 1.3.1.98). Catalysed by UDP-N-acetylmuramate dehydrogenase: murB (HUE98_12660). Alternatively: UDP-N-acetylmuramate + NADP+ <=> UDP-N-acetyl-3-(1-carboxyvinyl)-D-glucosamine + NADPH + H+ (R03192, EC 1.3.1.98). Catalysed by UDP-N-acetylmuramate dehydrogenase: murB.

[CMP-KDO biosynthesis, ribulose-5P => CMP-KDO (module M00063, complete in this genome)]
Step 1: D-Ribulose 5-phosphate => D-Arabinose 5-phosphate. D-Arabinose 5-phosphate <=> D-Ribulose 5-phosphate (R01530, EC 5.3.1.13). Catalysed by arabinose-5-phosphate isomerase: HUE98_16590.
Step 2: D-Arabinose 5-phosphate => 3-Deoxy-D-manno-octulosonate 8-phosphate. 3-Deoxy-D-manno-octulosonate 8-phosphate + Orthophosphate <=> Phosphoenolpyruvate + D-Arabinose 5-phosphate + H2O (R03254, EC 2.5.1.55). Catalysed by 2-dehydro-3-deoxyphosphooctonate aldolase (KDO 8-P synthase): kdsA (HUE98_16595).
Step 3: 3-Deoxy-D-manno-octulosonate 8-phosphate => 3-Deoxy-D-manno-octulosonate. 3-Deoxy-D-manno-octulosonate 8-phosphate + H2O <=> 3-Deoxy-D-manno-octulosonate + Orthophosphate (R03350, EC 3.1.3.45). Catalysed by 3-deoxy-D-manno-octulosonate 8-phosphate phosphatase (KDO 8-P phosphatase): HUE98_16600.
Step 4: 3-Deoxy-D-manno-octulosonate => CMP-3-deoxy-D-manno-octulosonate. CTP + 3-Deoxy-D-manno-octulosonate <=> Diphosphate + CMP-3-deoxy-D-manno-octulosonate (R03351, EC 2.7.7.38). Catalysed by 3-deoxy-manno-octulosonate cytidylyltransferase (CMP-KDO synthetase): kdsB (HUE98_16605).

[dTDP-L-Rha biosynthesis, Glc-1P => dTDP-L-Rha (module M00793, complete in this genome)]
Step 1: D-Glucose 1-phosphate => dTDP-glucose. dTTP + D-Glucose 1-phosphate <=> Diphosphate + dTDP-glucose (R02328, EC 2.7.7.24). Catalysed by glucose-1-phosphate thymidylyltransferase: rfbA (HUE98_16170), rfbA (HUE98_16630).
Step 2: dTDP-glucose => dTDP-4-oxo-6-deoxy-D-glucose. dTDP-glucose <=> dTDP-4-oxo-6-deoxy-D-glucose + H2O (R06513, EC 4.2.1.46). Catalysed by dTDP-glucose 4,6-dehydratase: rfbB (HUE98_16620), rfbB (HUE98_16830).
Step 3: dTDP-4-oxo-6-deoxy-D-glucose <=> dTDP-4-dehydro-beta-L-rhamnose (R06514, EC 5.1.3.13). Catalysed by dTDP-4-dehydrorhamnose 3,5-epimerase: HUE98_17035; dTDP-4-dehydrorhamnose 3,5-epimerase/reductase: rfbD (HUE98_16165), rfbD (HUE98_16625).
Step 4: dTDP-4-dehydro-beta-L-rhamnose => dTDP-L-rhamnose. dTDP-L-rhamnose + NADP+ <=> dTDP-4-dehydro-beta-L-rhamnose + NADPH + H+ (R02777, EC 1.1.1.133). Catalysed by dTDP-4-dehydrorhamnose reductase: rfbD, HUE98_17030.

[UDP-L-FucNAc biosynthesis, UDP-GlcNAc => UDP-L-FucNAc (module M00923, complete in this genome)]
Step 1: UDP-N-acetyl-alpha-D-glucosamine => UDP-2-acetamido-2,6-dideoxy-beta-L-arabino-hexos-4-ulose. UDP-N-acetyl-alpha-D-glucosamine <=> UDP-2-acetamido-2,6-dideoxy-beta-L-arabino-hexos-4-ulose + H2O (R09697, EC 4.2.1.115). Catalysed by UDP-N-acetylglucosamine 4,6-dehydratase: HUE98_16970.
Step 2: UDP-2-acetamido-2,6-dideoxy-beta-L-arabino-hexos-4-ulose <=> UDP-2-acetamido-2,6-dideoxy-beta-L-lyxo-4-hexulose (R12553, EC 1.1.1.367). Catalysed by UDP-2-acetamido-2,6-beta-L-arabino-hexul-4-ose reductase: HUE98_16965.
Step 3: UDP-2-acetamido-2,6-dideoxy-beta-L-lyxo-4-hexulose => UDP-2-acetamido-2,6-dideoxy-beta-L-talose. UDP-2-acetamido-2,6-dideoxy-beta-L-lyxo-4-hexulose + NADPH + H+ <=> UDP-2-acetamido-2,6-dideoxy-beta-L-talose + NADP+ (R12552, EC 1.1.1.367). Catalysed by UDP-2-acetamido-2,6-beta-L-arabino-hexul-4-ose reductase: HUE98_16965.
Step 4: UDP-2-acetamido-2,6-dideoxy-beta-L-talose <=> UDP-N-acetyl-beta-L-fucosamine (R10676, EC 5.1.3.28). Catalysed by UDP-N-acetyl-L-fucosamine synthase: wecB (HUE98_16960).

[GDP-Man biosynthesis, Fru-6P => GDP-Man (module M01000, complete in this genome)]
Step 1: D-Fructose 6-phosphate <=> D-Mannose 6-phosphate. D-Mannose 6-phosphate <=> D-Fructose 6-phosphate (R00772, EC 5.3.1.8). Catalysed by mannose-1-phosphate guanylyltransferase / mannose-6-phosphate isomerase: HUE98_17050.
Step 2: D-Mannose 6-phosphate <=> D-Mannose 1-phosphate (R01818, EC 5.4.2.8). Catalysed by mannose-1-phosphate guanylyltransferase / phosphomannomutase: HUE98_14890, HUE98_15875.
Step 3: D-Mannose 1-phosphate => GDP-mannose. GTP + D-Mannose 1-phosphate <=> Diphosphate + GDP-mannose (R00885, EC 2.7.7.13). Catalysed by mannose-1-phosphate guanylyltransferase / mannose-6-phosphate isomerase: HUE98_17050; mannose-1-phosphate guanylyltransferase / phosphomannomutase: HUE98_14890, HUE98_15875.

[GDP-D-Rha biosynthesis, GDP-Man => GDP-D-Rha (module M01018, complete in this genome)]
Step 1: GDP-mannose => GDP-4-dehydro-6-deoxy-D-mannose. GDP-mannose <=> GDP-4-dehydro-6-deoxy-D-mannose + H2O (R00888, EC 4.2.1.47). Catalysed by GDPmannose 4,6-dehydratase: gmd (HUE98_17025).
Step 2: GDP-4-dehydro-6-deoxy-D-mannose => GDP-6-deoxy-D-mannose. GDP-6-deoxy-D-mannose + NAD+ <=> GDP-4-dehydro-6-deoxy-D-mannose + NADH + H+ (R03397, EC 1.1.1.281). Catalysed by GDP-4-dehydro-6-deoxy-D-mannose reductase: HUE98_16880. Alternatively: GDP-6-deoxy-D-mannose + NADP+ <=> GDP-4-dehydro-6-deoxy-D-mannose + NADPH + H+ (R03399, EC 1.1.1.281). Catalysed by GDP-4-dehydro-6-deoxy-D-mannose reductase: HUE98_16880.

[UDP-GlcA/GalA biosynthesis, UDP-Glc => UDP-GlcA => UDP-GalA (module M00999, complete in this genome)]
Step 1: UDP-glucose => UDP-glucuronate. UDP-glucose + H2O + 2 NAD+ <=> UDP-glucuronate + 2 NADH + 2 H+ (R00286, EC 1.1.1.22). Catalysed by UDPglucose 6-dehydrogenase: HUE98_16175.
Step 2: UDP-glucuronate <=> UDP-D-galacturonate (R01385, EC 5.1.3.6). Catalysed by UDP-glucuronate 4-epimerase: HUE98_16365.

[UDP-Glc biosynthesis, Glc => UDP-Glc (module M00549, partly present)]
Step 1: alpha-D-Glucose => alpha-D-Glucose 6-phosphate. ATP + alpha-D-Glucose <=> ADP + alpha-D-Glucose 6-phosphate (R01786, EC 2.7.1.2). Catalysed by glucokinase: HUE98_15865.
Step 2: alpha-D-Glucose 6-phosphate => D-Glucose 1-phosphate. D-Glucose 1-phosphate <=> alpha-D-Glucose 6-phosphate (R00959, EC 5.4.2.2). Catalysed by phosphoglucomutase: HUE98_17015.
Step 3: D-Glucose 1-phosphate => UDP-glucose. Reaction R00289. No gene is listed for this step.

[CDP-Abe biosynthesis, Glc-1P => CDP-Abe (module M01030, partly present)]
Step 1: D-Glucose 1-phosphate => CDP-glucose. CTP + D-Glucose 1-phosphate <=> Diphosphate + CDP-glucose (R00956, EC 2.7.7.33). Catalysed by glucose-1-phosphate cytidylyltransferase: rfbF (HUE98_17045).
Step 2: CDP-glucose => CDP-4-dehydro-6-deoxy-D-glucose. CDP-glucose <=> CDP-4-dehydro-6-deoxy-D-glucose + H2O (R02426, EC 4.2.1.45). Catalysed by CDP-glucose 4,6-dehydratase: rfbG (HUE98_17040).
Step 3: CDP-4-dehydro-6-deoxy-D-glucose => CDP-4-dehydro-3,6-dideoxy-D-glucose. Reaction R03391 or R03392. No gene is listed for this step.
Step 4: CDP-4-dehydro-3,6-dideoxy-D-glucose => CDP-abequose. Reaction R08711. No gene is listed for this step.

[Further reactions]
  UDP-N-acetyl-alpha-D-glucosamine => UDP-N-acetyl-2-amino-2-deoxy-D-glucuronate. UDP-N-acetyl-alpha-D-glucosamine + 2 NAD+ + H2O <=> UDP-N-acetyl-2-amino-2-deoxy-D-glucuronate + 2 NADH + 2 H+ (R00421, EC 1.1.1.136). Catalysed by UDP-N-acetyl-D-glucosamine dehydrogenase: HUE98_09490.
  alpha-D-Galactose 1-phosphate => UDP-alpha-D-galactose. UDP-glucose + alpha-D-Galactose 1-phosphate <=> D-Glucose 1-phosphate + UDP-alpha-D-galactose (R00955, EC 2.7.7.12). Catalysed by UDPglucose--hexose-1-phosphate uridylyltransferase: galT (HUE98_14875).
  GDP-4-dehydro-6-deoxy-D-mannose => GDP-L-fucose. GDP-L-fucose + NADP+ <=> GDP-4-dehydro-6-deoxy-D-mannose + NADPH + H+ (R05692, EC 1.1.1.271). Catalysed by GDP-L-fucose synthase: HUE98_17020.
  UDP-N-acetyl-alpha-D-glucosamine <=> UDP-N-acetyl-D-mannosamine (R00420, EC 5.1.3.14). Catalysed by UDP-N-acetylglucosamine 2-epimerase (non-hydrolysing): wecB (HUE98_03030).
  UDP-glucose <=> UDP-alpha-D-galactose (R00291, EC 5.1.3.2). Catalysed by UDP-glucose 4-epimerase: HUE98_09450, galE (HUE98_16200).
  D-Glucose 1-phosphate => ADP-glucose. ATP + D-Glucose 1-phosphate <=> Diphosphate + ADP-glucose (R00948, EC 2.7.7.27). Catalysed by glucose-1-phosphate adenylyltransferase: glgD (HUE98_11670), HUE98_11675.
  dTDP-6-deoxy-beta-L-talose <=> dTDP-L-rhamnose (R10279, EC 5.1.3.25). Catalysed by dTDP-L-rhamnose 4-epimerase: HUE98_16675.
  alpha-D-Glucose 6-phosphate <=> D-Fructose 6-phosphate (R13199, EC 5.3.1.9). Catalysed by glucose-6-phosphate isomerase: HUE98_02230.

[Modules complete in this genome]
  CMP-KDO biosynthesis, ribulose-5P => CMP-KDO (M00063)
  dTDP-L-Rha biosynthesis, Glc-1P => dTDP-L-Rha (M00793)
  UDP-L-FucNAc biosynthesis, UDP-GlcNAc => UDP-L-FucNAc (M00923)
  UDP-GlcNAc biosynthesis, prokaryotes, Fru-6P => UDP-GlcNAc (M00909)
  UDP-MurNAc biosynthesis, Fru-6P => UDP-MurNAc (M00995)
  GDP-L-Fuc biosynthesis, GDP-Man => GDP-L-Fuc (M01016)
  UDP-GlcA/GalA biosynthesis, UDP-Glc => UDP-GlcA => UDP-GalA (M00999)
  GDP-Man biosynthesis, Fru-6P => GDP-Man (M01000)
  GDP-D-Rha biosynthesis, GDP-Man => GDP-D-Rha (M01018)
